inositol phosphate metabolism, phospholipases in an organism or community that the file does not name
Subsystem of complete metabolite info (LewisLabUCSD/celegans_reconciliation), a genome-scale metabolic model of an organism or community that the file does not name. It holds 3 reactions and 5 genes.

reaction | equation | compartment | EC | gene rule | PMID
1-phosphatidylinositol-4,5-bisphosphate phosphodiesterase | H2O [mitochondrion] + a 1-phosphatidyl-1D-myo-inositol 4,5-bisphosphate [nucleus] => D-myo-inositol (1,4,5)-trisphosphate [nucleus] + a 1,2-diacylglycerol [cytosol] | several | 3.1.4.11 | (egl-8) or (plc-1) or (plc-2) or (plc-4) or (plc-3) | 15958491, 19747540, 19923421, 19730689, 15194811, 16186564, 18369461
1-phosphatidylinositol-4,5-bisphosphate phosphodiesterase | H2O [extracellular space] + a 1-phosphatidyl-1D-myo-inositol 4,5-bisphosphate [nucleus] => D-myo-inositol (1,4,5)-trisphosphate [cytosol] + a 1,2-diacylglycerol [cytosol] | several | 3.1.4.11 | plc-3 | 19923421, 19730689, 15194811, 16186564, 18369461
1-phosphatidylinositol-4,5-bisphosphate phosphodiesterase | H2O [cytosol] + a 1-phosphatidyl-1D-myo-inositol 4,5-bisphosphate [nucleus] => D-myo-inositol (1,4,5)-trisphosphate [nucleus] + a 1,2-diacylglycerol [cytosol] | several | 3.1.4.11 | (egl-8) or (plc-2) or (plc-4) | 15958491, 19747540

Genes: egl-8, plc-1, plc-2, plc-4, plc-3